Nucleotide metabolism - Symbiopectobacterium purcellii
KEGG pathway sym01232
Organism: Symbiopectobacterium purcellii (Prokaryotes > Bacteria > Enterobacteria > Symbiopectobacterium)
Genes are placed on KEGG's reference pathway by orthology. The organism may not use every step.
Class: Pathway map

[Deoxyribonucleotide biosynthesis, ADP/GDP/CDP/UDP => dATP/dGTP/dCTP/dUTP (module M00053, complete in this genome)]
1) ADP => dADP. dADP + Thioredoxin disulfide + H2O <=> Thioredoxin + ADP (R02017, EC 1.17.4.1). Catalysed by ribonucleoside-diphosphate reductase alpha chain: nrdA (K6K13_05825), nrdE (K6K13_15830); ribonucleoside-diphosphate reductase beta chain: nrdB (K6K13_05820), nrdF (K6K13_15835).
2) dADP <=> dATP. ATP + dADP <=> ADP + dATP (R01137, EC 2.7.4.6). Catalysed by nucleoside-diphosphate kinase: ndk (K6K13_15250).
3) New starting compound: GDP => dGDP. dGDP + Thioredoxin disulfide + H2O <=> GDP + Thioredoxin (R02019, EC 1.17.4.1). Catalysed by ribonucleoside-diphosphate reductase alpha chain: nrdA, nrdE; ribonucleoside-diphosphate reductase beta chain: nrdB, nrdF.
4) dGDP <=> dGTP. ATP + dGDP <=> ADP + dGTP (R01857, EC 2.7.4.6). Catalysed by nucleoside-diphosphate kinase: ndk.
5) New starting compound: CDP => dCDP. dCDP + Thioredoxin disulfide + H2O <=> Thioredoxin + CDP (R02024, EC 1.17.4.1). Catalysed by ribonucleoside-diphosphate reductase alpha chain: nrdA, nrdE; ribonucleoside-diphosphate reductase beta chain: nrdB, nrdF.
6) dCDP <=> dCTP. ATP + dCDP <=> ADP + dCTP (R02326, EC 2.7.4.6). Catalysed by nucleoside-diphosphate kinase: ndk.
7) New starting compound: UDP <=> dUDP. dUDP + Thioredoxin disulfide + H2O <=> Thioredoxin + UDP (R02018, EC 1.17.4.1). Catalysed by ribonucleoside-diphosphate reductase alpha chain: nrdA, nrdE; ribonucleoside-diphosphate reductase beta chain: nrdB, nrdF.
8) dUDP <=> dUTP. ATP + dUDP <=> ADP + dUTP (R02331, EC 2.7.4.6). Catalysed by nucleoside-diphosphate kinase: ndk.

[Pyrimidine deoxyribonucleotide biosynthesis, UDP => dTTP (module M00938, complete in this genome)]
1) UDP <=> dUDP. Reaction R02018 (nrdA, nrdE, nrdB, nrdF), as in step 7 of module M00053.
2) dUDP <=> dUTP. Reaction R02331 (ndk), as in step 8 of module M00053.
3) dUTP => dUMP. dUTP + H2O <=> dUMP + Diphosphate (R02100, EC 3.6.1.23). Catalysed by dUTP diphosphatase: dut (K6K13_20260).
4) dUMP => dTMP. dUMP + 5,10-Methylenetetrahydrofolate <=> Dihydrofolate + dTMP (R02101, EC 2.1.1.45). Catalysed by thymidylate synthase: thyA (K6K13_19325).
5) dTMP => dTDP. ATP + dTMP <=> ADP + dTDP (R02094, EC 2.7.4.9). Catalysed by dTMP kinase: tmk (K6K13_12760).
6) dTDP <=> dTTP. ATP + dTDP <=> ADP + dTTP (R02093, EC 2.7.4.6). Catalysed by nucleoside-diphosphate kinase: ndk.

[Guanine ribonucleotide biosynthesis, IMP => GDP,GTP (module M00050, complete in this genome)]
1) IMP => Xanthosine 5'-phosphate. IMP + NAD+ + H2O <=> Xanthosine 5'-phosphate + NADH + H+ (R01130, EC 1.1.1.205). Catalysed by IMP dehydrogenase: guaB (K6K13_15190).
2) Xanthosine 5'-phosphate => GMP. ATP + Xanthosine 5'-phosphate + Ammonia <=> AMP + Diphosphate + GMP (R01230, EC 6.3.5.2). Catalysed by GMP synthase (glutamine-hydrolysing): K6K13_13805, guaA (K6K13_15185), K6K13_16370. Alternatively: ATP + Xanthosine 5'-phosphate + L-Glutamine + H2O <=> AMP + Diphosphate + GMP + L-Glutamate (R01231, EC 6.3.5.2). Catalysed by GMP synthase (glutamine-hydrolysing): K6K13_13805, guaA, K6K13_16370.
3) GMP <=> GDP. ATP + GMP <=> ADP + GDP (R00332, EC 2.7.4.8). Catalysed by guanylate kinase: gmk (K6K13_20925).
4) GDP <=> GTP. ATP + GDP <=> ADP + GTP (R00330, EC 2.7.4.6). Catalysed by nucleoside-diphosphate kinase: ndk.

[Pyrimidine ribonucleotide biosynthesis, UMP => UDP/UTP,CDP/CTP (module M00052, complete in this genome)]
1) UMP <=> UDP. ATP + UMP <=> ADP + UDP (R00158, EC 2.7.4.22). Catalysed by uridylate kinase: pyrH (K6K13_19080).
2) UDP <=> UTP. ATP + UDP <=> ADP + UTP (R00156, EC 2.7.4.6). Catalysed by nucleoside-diphosphate kinase: ndk.
3) UTP => CTP. ATP + UTP + Ammonia <=> ADP + Orthophosphate + CTP (R00571, EC 6.3.4.2). Catalysed by CTP synthase: pyrG (K6K13_17010). Alternatively: ATP + UTP + L-Glutamine + H2O <=> ADP + Orthophosphate + CTP + L-Glutamate (R00573, EC 6.3.4.2). Catalysed by CTP synthase: pyrG.
4) CTP <=> CDP. ATP + CDP <=> ADP + CTP (R00570, EC 2.7.4.6). Catalysed by nucleoside-diphosphate kinase: ndk.

[Adenine ribonucleotide biosynthesis, IMP => ADP,ATP (module M00049, complete in this genome)]
1) IMP => N6-(1,2-Dicarboxyethyl)-AMP. GTP + IMP + L-Aspartate <=> GDP + Orthophosphate + N6-(1,2-Dicarboxyethyl)-AMP (R01135, EC 6.3.4.4). Catalysed by adenylosuccinate synthase: K6K13_05340.
2) N6-(1,2-Dicarboxyethyl)-AMP => AMP. N6-(1,2-Dicarboxyethyl)-AMP <=> Fumarate + AMP (R01083, EC 4.3.2.2). Catalysed by adenylosuccinate lyase: purB (K6K13_11325), purB (K6K13_22170).
3) AMP <=> ADP. ATP + AMP <=> 2 ADP (R00127, EC 2.7.4.3). Catalysed by adenylate kinase: adk (K6K13_05730).
4) ADP <=> ATP. ATP + NDP <=> ADP + Nucleoside triphosphate (R00331, EC 2.7.4.6). Catalysed by nucleoside-diphosphate kinase: ndk.

[Adenine ribonucleotide degradation, AMP => Urate (module M00958, partly present)]
1) AMP => IMP. Reaction R00181. No gene is listed for this step.
2) IMP => Inosine. IMP + H2O <=> Inosine + Orthophosphate (R01126, EC 3.1.3.5, 3.1.3.-). Catalysed by 5'-nucleotidase / UDP-sugar diphosphatase: ushA (K6K13_05745); GMP/IMP 5'-nucleotidase: yrfG (K6K13_21650).
3) From the substrate of step 1: AMP => Adenosine. AMP + H2O <=> Adenosine + Orthophosphate (R00183, EC 3.1.3.5). Catalysed by 5'-nucleotidase / UDP-sugar diphosphatase: ushA.
4) Adenosine => Inosine. Adenosine + H2O <=> Inosine + Ammonia (R01560, EC 3.5.4.4). Catalysed by adenosine deaminase: add (K6K13_10065); purine-nucleoside/S-methyl-5'-thioadenosine phosphorylase / adenosine deaminase: pgeF (K6K13_15970).
5) Inosine <=> Hypoxanthine. Inosine + Orthophosphate <=> Hypoxanthine + alpha-D-Ribose 1-phosphate (R01863, EC 2.4.2.1). Catalysed by purine-nucleoside phosphorylase: deoD (K6K13_03440); purine-nucleoside/S-methyl-5'-thioadenosine phosphorylase / adenosine deaminase: pgeF; purine/pyrimidine-nucleoside phosphorylase: ppnP (K6K13_18615).
6) Hypoxanthine => Xanthine. Hypoxanthine + NAD+ + H2O <=> Xanthine + NADH + H+ (R01768, EC 1.17.1.4). Catalysed by xanthine dehydrogenase large subunit: xdhB (K6K13_14640).
7) Xanthine => Urate. Xanthine + NAD+ + H2O <=> Urate + NADH + H+ (R02103, EC 1.17.1.4). Catalysed by xanthine dehydrogenase large subunit: xdhB.

[Guanine ribonucleotide degradation, GMP => Urate (module M00959, partly present)]
1) GMP => Guanosine. GMP + H2O <=> Guanosine + Orthophosphate (R01227, EC 3.1.3.5, 3.1.3.-). Catalysed by 5'-nucleotidase / UDP-sugar diphosphatase: ushA; GMP/IMP 5'-nucleotidase: yrfG.
2) Guanosine <=> Guanine. Guanosine + Orthophosphate <=> Guanine + alpha-D-Ribose 1-phosphate (R02147, EC 2.4.2.1). Catalysed by purine-nucleoside phosphorylase: deoD; purine-nucleoside/S-methyl-5'-thioadenosine phosphorylase / adenosine deaminase: pgeF; purine/pyrimidine-nucleoside phosphorylase: ppnP.
3) Guanine => Xanthine. Guanine + H2O <=> Xanthine + Ammonia (R01676, EC 3.5.4.3). Catalysed by guanine deaminase: guaD (K6K13_14650).
4) Xanthine => Urate. Reaction R02103 (xdhB), as in step 7 of module M00958.

[Further reactions]
- AMP => Adenine. AMP + H2O <=> Adenine + D-Ribose 5-phosphate (R00182, EC 3.2.2.4). Catalysed by AMP nucleosidase: K6K13_06905; pyrimidine/purine-5'-nucleotide nucleosidase: ppnN (K6K13_19145).
- Adenine <=> AMP. AMP + Diphosphate <=> Adenine + 5-Phospho-alpha-D-ribose 1-diphosphate (R00190, EC 2.4.2.7). Catalysed by adenine phosphoribosyltransferase: apt (K6K13_05705).
- Hypoxanthine => IMP. IMP + Diphosphate <=> Hypoxanthine + 5-Phospho-alpha-D-ribose 1-diphosphate (R01132, EC 2.4.2.8). Catalysed by hypoxanthine phosphoribosyltransferase: hpt (K6K13_15780), K6K13_17535.
- GMP => IMP. IMP + Ammonia + NADP+ <=> GMP + NADPH + H+ (R01134, EC 1.7.1.7). Catalysed by GMP reductase: K6K13_17855.
- dGTP => Deoxyguanosine. dGTP + H2O <=> Deoxyguanosine + Triphosphate (R01856, EC 3.1.5.1). Catalysed by dGTPase: dgt (K6K13_15645).
- dGMP => Deoxyguanosine. dGMP + H2O <=> Deoxyguanosine + Orthophosphate (R01968, EC 3.1.3.5, 3.1.3.89). Catalysed by 5'-deoxynucleotidase: yfbR (K6K13_14025); 5'-nucleotidase / UDP-sugar diphosphatase: ushA.
- Deoxyguanosine <=> Guanine. Deoxyguanosine + Orthophosphate <=> Guanine + 2-Deoxy-D-ribose 1-phosphate (R01969, EC 2.4.2.1). Catalysed by purine-nucleoside phosphorylase: deoD.
- Guanine => GMP. GMP + Diphosphate <=> Guanine + 5-Phospho-alpha-D-ribose 1-diphosphate (R01229, EC 2.4.2.22, 2.4.2.8). Catalysed by hypoxanthine phosphoribosyltransferase: hpt, K6K13_17535; xanthine phosphoribosyltransferase: gpt (K6K13_16520).
- dGMP <=> dGDP. ATP + dGMP <=> ADP + dGDP (R02090, EC 2.7.4.8). Catalysed by guanylate kinase: gmk.
- CMP => Cytosine. CMP + H2O <=> Cytosine + D-Ribose 5-phosphate (R00510, EC 3.2.2.10). Catalysed by pyrimidine/purine-5'-nucleotide nucleosidase: ppnN.
- Cytosine => Uracil. Cytosine + H2O <=> Uracil + Ammonia (R00974, EC 3.5.4.1). Catalysed by cytosine/creatinine deaminase: codA (K6K13_17325).
- UMP => Uridine. UMP + H2O <=> Uridine + Orthophosphate (R00963, EC 3.1.3.5). Catalysed by 5'-nucleotidase / UDP-sugar diphosphatase: ushA.
- Uridine => UMP. ATP + Uridine <=> ADP + UMP (R00964, EC 2.7.1.48). Catalysed by uridine kinase: udk (K6K13_06700).
- UMP => Uracil. UMP + H2O <=> Uracil + D-Ribose 5-phosphate (R12955, EC 3.2.2.10). Catalysed by pyrimidine/purine-5'-nucleotide nucleosidase: ppnN.
- Uridine => UMP. GTP + Uridine <=> GDP + UMP (R00968, EC 2.7.1.48). Catalysed by uridine kinase: udk.
- Uridine <=> Uracil. Uridine + Orthophosphate <=> Uracil + alpha-D-Ribose 1-phosphate (R01876, EC 2.4.2.2, 2.4.2.3). Catalysed by uridine phosphorylase: udp (K6K13_04685); purine/pyrimidine-nucleoside phosphorylase: ppnP.
- CMP => Cytidine. CMP + H2O <=> Cytidine + Orthophosphate (R00511, EC 3.1.3.5). Catalysed by 5'-nucleotidase / UDP-sugar diphosphatase: ushA.
- Cytidine => CMP. ATP + Cytidine <=> ADP + CMP (R00513, EC 2.7.1.48). Catalysed by uridine kinase: udk.
- CMP <=> CDP. ATP + CMP <=> ADP + CDP (R00512, EC 2.7.4.25). Catalysed by CMP/dCMP kinase: cmk (K6K13_12300).
- Cytidine => CMP. GTP + Cytidine <=> GDP + CMP (R00517, EC 2.7.1.48). Catalysed by uridine kinase: udk.
- Cytidine => Uridine. Cytidine + H2O <=> Uridine + Ammonia (R01878, EC 3.5.4.5). Catalysed by cytidine deaminase: cdd (K6K13_07690).
- Cytidine <=> Cytosine. Cytidine + Orthophosphate <=> Cytosine + alpha-D-Ribose 1-phosphate (R02296, EC 2.4.2.2). Catalysed by purine/pyrimidine-nucleoside phosphorylase: ppnP.
- dUMP => dUDP. ATP + dUMP <=> ADP + dUDP (R02098, EC 2.7.4.9). Catalysed by dTMP kinase: tmk.
- dUMP => Deoxyuridine. dUMP + H2O <=> Deoxyuridine + Orthophosphate (R02102, EC 3.1.3.5, 3.1.3.89). Catalysed by 5'-deoxynucleotidase: yfbR; 5'-nucleotidase / UDP-sugar diphosphatase: ushA.
- Deoxyuridine => dUMP. ATP + Deoxyuridine <=> ADP + dUMP (R02099, EC 2.7.1.21). Catalysed by thymidine kinase: K6K13_10345.
- dCMP => Deoxycytidine. dCMP + H2O <=> Deoxycytidine + Orthophosphate (R01664, EC 3.1.3.5, 3.1.3.89). Catalysed by 5'-deoxynucleotidase: yfbR; 5'-nucleotidase / UDP-sugar diphosphatase: ushA.
- dCMP <=> dCDP. ATP + dCMP <=> ADP + dCDP (R01665, EC 2.7.4.25). Catalysed by CMP/dCMP kinase: cmk.
- Deoxycytidine => Deoxyuridine. Deoxycytidine + H2O <=> Deoxyuridine + Ammonia (R02485, EC 3.5.4.5). Catalysed by cytidine deaminase: cdd.
- dCTP => dUTP. dCTP + H2O <=> dUTP + Ammonia (R02325, EC 3.5.4.13). Catalysed by dCTP deaminase: dcd (K6K13_06705).
- dTMP => Thymidine. dTMP + H2O <=> Thymidine + Orthophosphate (R01569, EC 3.1.3.5, 3.1.3.89). Catalysed by 5'-deoxynucleotidase: yfbR; 5'-nucleotidase / UDP-sugar diphosphatase: ushA.
- Thymidine => dTMP. ATP + Thymidine <=> ADP + dTMP (R01567, EC 2.7.1.21). Catalysed by thymidine kinase: K6K13_10345.
- dTMP => Thymine. dTMP + H2O <=> Thymine + 2-Deoxy-D-ribose 1-phosphate (R12956, EC 3.2.2.10). Catalysed by pyrimidine/purine-5'-nucleotide nucleosidase: ppnN.
- Thymidine <=> Thymine. Thymidine + Orthophosphate <=> Thymine + 2-Deoxy-D-ribose 1-phosphate (R01570, EC 2.4.2.2, 2.4.2.4). Catalysed by thymidine phosphorylase: deoA (K6K13_03430); purine/pyrimidine-nucleoside phosphorylase: ppnP.
- dTTP => dTMP. dTTP + H2O <=> dTMP + Diphosphate (R11323, EC 3.6.1.9, 3.6.1.-). Catalysed by nucleoside triphosphate diphosphatase: mazG (K6K13_17015); nucleoside triphosphate pyrophosphatase: K6K13_01180.
- Adenosine <=> Adenine. Adenosine + Orthophosphate <=> Adenine + alpha-D-Ribose 1-phosphate (R01561, EC 2.4.2.1). Catalysed by purine-nucleoside phosphorylase: deoD; purine-nucleoside/S-methyl-5'-thioadenosine phosphorylase / adenosine deaminase: pgeF; purine/pyrimidine-nucleoside phosphorylase: ppnP.
- Xanthine => Xanthosine 5'-phosphate. Xanthosine 5'-phosphate + Diphosphate <=> Xanthine + 5-Phospho-alpha-D-ribose 1-diphosphate (R02142, EC 2.4.2.22, 2.4.2.8). Catalysed by hypoxanthine phosphoribosyltransferase: hpt, K6K13_17535; xanthine phosphoribosyltransferase: gpt.
- Xanthosine 5'-phosphate => Xanthosine. Xanthosine 5'-phosphate + H2O <=> Xanthosine + Orthophosphate (R02719, EC 3.1.3.5). Catalysed by 5'-nucleotidase / UDP-sugar diphosphatase: ushA.
- Xanthosine <=> Xanthine. Xanthosine + Orthophosphate <=> Xanthine + alpha-D-Ribose 1-phosphate (R02297, EC 2.4.2.1). Catalysed by purine-nucleoside phosphorylase: deoD; purine/pyrimidine-nucleoside phosphorylase: ppnP.
- ATP => AMP. ATP + H2O <=> AMP + Diphosphate (R00087, EC 3.6.1.9). Catalysed by nucleoside triphosphate diphosphatase: mazG.
- GTP => GMP. GTP + H2O <=> GMP + Diphosphate (R00426, EC 3.6.1.9). Catalysed by nucleoside triphosphate diphosphatase: mazG.
- UTP => UMP. UTP + H2O <=> UMP + Diphosphate (R00662, EC 3.6.1.9, 3.6.1.-). Catalysed by nucleoside triphosphate diphosphatase: mazG; nucleoside triphosphate pyrophosphatase: K6K13_01180; UTP pyrophosphatase: K6K13_08805.
- CTP => CMP. CTP + H2O <=> CMP + Diphosphate (R00515, EC 3.6.1.9, 3.6.1.-). Catalysed by nucleoside triphosphate diphosphatase: mazG; nucleoside triphosphate pyrophosphatase: K6K13_01180.
- XTP => Xanthosine 5'-phosphate. XTP + H2O <=> Xanthosine 5'-phosphate + Diphosphate (R02720, EC 3.6.1.66). Catalysed by XTP/dITP diphosphohydrolase: rdgB (K6K13_17375).
- dIDP <=> dITP. ATP + dIDP <=> ADP + dITP (R03530, EC 2.7.4.6). Catalysed by nucleoside-diphosphate kinase: ndk.
- dITP => 2'-Deoxyinosine 5'-phosphate. dITP + H2O <=> 2'-Deoxyinosine 5'-phosphate + Diphosphate (R03531, EC 3.6.1.66). Catalysed by XTP/dITP diphosphohydrolase: rdgB.
- 2'-Deoxyinosine 5'-phosphate => Deoxyinosine. 2'-Deoxyinosine 5'-phosphate + H2O <=> Deoxyinosine + Orthophosphate (R12958, EC 3.1.3.5, 3.1.3.89). Catalysed by 5'-deoxynucleotidase: yfbR; 5'-nucleotidase / UDP-sugar diphosphatase: ushA.
- Deoxyinosine <=> Hypoxanthine. Deoxyinosine + Orthophosphate <=> Hypoxanthine + 2-Deoxy-D-ribose 1-phosphate (R02748, EC 2.4.2.1). Catalysed by purine-nucleoside phosphorylase: deoD.
- XTP => XDP. XTP + H2O <=> XDP + Orthophosphate (R12589, EC 3.6.1.73). Catalysed by inosine/xanthosine triphosphatase: yjjX (K6K13_18345).
- ITP => IDP. ITP + H2O <=> IDP + Orthophosphate (R00719, EC 3.6.1.73). Catalysed by inosine/xanthosine triphosphatase: yjjX.
- IDP <=> ITP. ATP + IDP <=> ADP + ITP (R00722, EC 2.7.4.6). Catalysed by nucleoside-diphosphate kinase: ndk.
- dAMP <=> dADP. ATP + dAMP <=> ADP + dADP (R01547, EC 2.7.4.3). Catalysed by adenylate kinase: adk.
- dAMP => Deoxyadenosine. dAMP + H2O <=> Deoxyadenosine + Orthophosphate (R02088, EC 3.1.3.5, 3.1.3.89). Catalysed by 5'-deoxynucleotidase: yfbR; 5'-nucleotidase / UDP-sugar diphosphatase: ushA.
- Deoxyadenosine => Deoxyinosine. Deoxyadenosine + H2O <=> Deoxyinosine + Ammonia (R02556, EC 3.5.4.4). Catalysed by adenosine deaminase: add.
- Deoxyadenosine <=> Adenine. Deoxyadenosine + Orthophosphate <=> Adenine + 2-Deoxy-D-ribose 1-phosphate (R02557, EC 2.4.2.1). Catalysed by purine-nucleoside phosphorylase: deoD.

[Modules complete in this genome]
- Adenine ribonucleotide biosynthesis, IMP => ADP,ATP (M00049)
- Guanine ribonucleotide biosynthesis, IMP => GDP,GTP (M00050)
- Pyrimidine ribonucleotide biosynthesis, UMP => UDP/UTP,CDP/CTP (M00052)
- Deoxyribonucleotide biosynthesis, ADP/GDP/CDP/UDP => dATP/dGTP/dCTP/dUTP (M00053)
- Pyrimidine deoxyribonucleotide biosynthesis, UDP => dTTP (M00938)
